One subsystem of E2M01 (sirno/niche_expansion_data), a genome-scale metabolic model of an organism or community that the file does not name: 166 reactions and 66 genes (part 2 of 2).
The model file names no subsystems; reactions are grouped by the subsystem or pathway that their identifiers have in BiGG, VMH, KEGG or MetaCyc, so a group may be only a fragment of its pathway.

96. Nickel transport out via antiport (periplasm)
   Nickel [cytosol] + H+ [periplasm] + Potassium [periplasm] => H+ [cytosol] + Potassium [cytosol] + Nickel [periplasm]
   Genes: (SEED_fig_6666666_289267_peg_1489 and SEED_fig_6666666_289267_peg_1695) or (SEED_fig_6666666_289267_peg_782 and SEED_fig_6666666_289267_peg_783)

97. NMN permease (periplasm)
   NMN [periplasm] => NMN [cytosol]
   Genes: SEED_fig_6666666_289267_peg_2884

98. Nitrate transport via ABC system (periplasm), EC 3.6.3.26
   ATP [cytosol] + H2O [cytosol] + Nitrate [periplasm] => ADP [cytosol] + H+ [cytosol] + Nitrate [cytosol] + Phosphate [cytosol]
   Genes: SEED_fig_6666666_289267_peg_740

99. Ornithine transport via ABC system (periplasm), EC 3.6.3.21
   ATP [cytosol] + H2O [cytosol] + Ornithine [periplasm] => ADP [cytosol] + H+ [cytosol] + Ornithine [cytosol] + Phosphate [cytosol]
   Genes: SEED_fig_6666666_289267_peg_1610 or SEED_fig_6666666_289267_peg_64

100. Oxalate:Formate antiporter (periplasm)
   Formate [cytosol] + Oxalate [periplasm] <=> Oxalate [cytosol] + Formate [periplasm]

101. Phosphatidate transport via ABC system (n-C12:0, periplasm)
   ATP [cytosol] + H2O [cytosol] + 1,2-didodecanoyl-sn-glycerol 3-phosphate [cytosol] => ADP [cytosol] + H+ [cytosol] + Phosphate [cytosol] + 1,2-didodecanoyl-sn-glycerol 3-phosphate [periplasm]
   Genes: SEED_fig_6666666_289267_peg_1087 or SEED_fig_6666666_289267_peg_1230

102. Phosphatidate transport via ABC system (n-C14:0, periplasm)
   ATP [cytosol] + H2O [cytosol] + 1,2-ditetradecanoyl-sn-glycerol 3-phosphate [cytosol] => ADP [cytosol] + H+ [cytosol] + Phosphate [cytosol] + 1,2-ditetradecanoyl-sn-glycerol 3-phosphate [periplasm]
   Genes: SEED_fig_6666666_289267_peg_1087 or SEED_fig_6666666_289267_peg_1230

103. Phosphatidate transport via ABC system (n-C14:1, periplasm)
   ATP [cytosol] + H2O [cytosol] + 1,2-ditetradec-7-enoyl-sn-glycerol 3-phosphate [cytosol] => ADP [cytosol] + H+ [cytosol] + Phosphate [cytosol] + 1,2-ditetradec-7-enoyl-sn-glycerol 3-phosphate [periplasm]
   Genes: SEED_fig_6666666_289267_peg_1087 or SEED_fig_6666666_289267_peg_1230

104. Phosphatidate transport via ABC system (n-C16:0, periplasm)
   ATP [cytosol] + H2O [cytosol] + 1,2-dihexadecanoyl-sn-glycerol 3-phosphate [cytosol] => ADP [cytosol] + H+ [cytosol] + Phosphate [cytosol] + 1,2-dihexadecanoyl-sn-glycerol 3-phosphate [periplasm]
   Genes: SEED_fig_6666666_289267_peg_1087 or SEED_fig_6666666_289267_peg_1230

105. Phosphatidate transport via ABC system (n-C16:1, periplasm)
   ATP [cytosol] + H2O [cytosol] + 1,2-dihexadec-9-enoyl-sn-glycerol 3-phosphate [cytosol] => ADP [cytosol] + H+ [cytosol] + Phosphate [cytosol] + 1,2-dihexadec-9-enoyl-sn-glycerol 3-phosphate [periplasm]
   Genes: SEED_fig_6666666_289267_peg_1087 or SEED_fig_6666666_289267_peg_1230

106. Phosphatidate transport via ABC system (n-C18:0, periplasm)
   ATP [cytosol] + H2O [cytosol] + 1,2-dioctadecanoyl-sn-glycerol 3-phosphate [cytosol] => ADP [cytosol] + H+ [cytosol] + Phosphate [cytosol] + 1,2-dioctadecanoyl-sn-glycerol 3-phosphate [periplasm]
   Genes: SEED_fig_6666666_289267_peg_1087 or SEED_fig_6666666_289267_peg_1230

107. Phosphatidate transport via ABC system (n-C18:1, periplasm)
   ATP [cytosol] + H2O [cytosol] + 1,2-dioctadec-11-enoyl-sn-glycerol 3-phosphate [cytosol] => ADP [cytosol] + H+ [cytosol] + Phosphate [cytosol] + 1,2-dioctadec-11-enoyl-sn-glycerol 3-phosphate [periplasm]
   Genes: SEED_fig_6666666_289267_peg_1087 or SEED_fig_6666666_289267_peg_1230

108. Phosphatidylethanolamine transport via ABC system (n-C12:0, periplasm)
   ATP [cytosol] + H2O [cytosol] + Phosphatidylethanolamine (didodecanoyl, n-C12:0) [cytosol] => ADP [cytosol] + H+ [cytosol] + Phosphate [cytosol] + Phosphatidylethanolamine (didodecanoyl, n-C12:0) [periplasm]
   Genes: SEED_fig_6666666_289267_peg_1087 or SEED_fig_6666666_289267_peg_1144 or SEED_fig_6666666_289267_peg_1230

109. Phosphatidylethanolamine transport via ABC system (n-C14:0, periplasm)
   ATP [cytosol] + H2O [cytosol] + Phosphatidylethanolamine (ditetradecanoyl, n-C14:0) [cytosol] => ADP [cytosol] + H+ [cytosol] + Phosphate [cytosol] + Phosphatidylethanolamine (ditetradecanoyl, n-C14:0) [periplasm]
   Genes: SEED_fig_6666666_289267_peg_1087 or SEED_fig_6666666_289267_peg_1230

110. Phosphatidylethanolamine transport via ABC system (n-C14:1, periplasm)
   ATP [cytosol] + H2O [cytosol] + Phosphatidylethanolamine (ditetradec-7-enoyl, n-C14:1) [cytosol] => ADP [cytosol] + H+ [cytosol] + Phosphate [cytosol] + Phosphatidylethanolamine (ditetradec-7-enoyl, n-C14:1) [periplasm]
   Genes: SEED_fig_6666666_289267_peg_1087 or SEED_fig_6666666_289267_peg_1230

111. Phosphatidylethanolamine transport via ABC system (n-C16:0, periplasm)
   ATP [cytosol] + H2O [cytosol] + Phosphatidylethanolamine (dihexadecanoyl, n-C16:0) [cytosol] => ADP [cytosol] + H+ [cytosol] + Phosphate [cytosol] + Phosphatidylethanolamine (dihexadecanoyl, n-C16:0) [periplasm]
   Genes: SEED_fig_6666666_289267_peg_1087 or SEED_fig_6666666_289267_peg_1144 or SEED_fig_6666666_289267_peg_1230

112. Phosphatidylethanolamine transport via ABC system (n-C16:1, periplasm)
   ATP [cytosol] + H2O [cytosol] + Phosphatidylethanolamine (dihexadec-9enoyl, n-C16:1) [cytosol] => ADP [cytosol] + H+ [cytosol] + Phosphate [cytosol] + Phosphatidylethanolamine (dihexadec-9enoyl, n-C16:1) [periplasm]
   Genes: SEED_fig_6666666_289267_peg_1087 or SEED_fig_6666666_289267_peg_1144 or SEED_fig_6666666_289267_peg_1230

113. Phosphatidylethanolamine transport via ABC system (n-C18:0, periplasm)
   ATP [cytosol] + H2O [cytosol] + Phosphatidylethanolamine (dioctadecanoyl, n-C18:0) [cytosol] => ADP [cytosol] + H+ [cytosol] + Phosphate [cytosol] + Phosphatidylethanolamine (dioctadecanoyl, n-C18:0) [periplasm]
   Genes: SEED_fig_6666666_289267_peg_1087 or SEED_fig_6666666_289267_peg_1144 or SEED_fig_6666666_289267_peg_1230

114. Phosphatidylethanolamine transport via ABC system (n-C18:1, periplasm)
   ATP [cytosol] + H2O [cytosol] + Phosphatidylethanolamine (dioctadec-11-enoyl, n-C18:1) [cytosol] => ADP [cytosol] + H+ [cytosol] + Phosphate [cytosol] + Phosphatidylethanolamine (dioctadec-11-enoyl, n-C18:1) [periplasm]
   Genes: SEED_fig_6666666_289267_peg_1087 or SEED_fig_6666666_289267_peg_1144 or SEED_fig_6666666_289267_peg_1230

115. Phosphatidylglycerol transport via ABC system (n-C12:0, periplasm)
   ATP [cytosol] + H2O [cytosol] + Phosphatidylglycerol (didodecanoyl, n-C12:0) [cytosol] => ADP [cytosol] + H+ [cytosol] + Phosphate [cytosol] + Phosphatidylglycerol (didodecanoyl, n-C12:0) [periplasm]
   Genes: SEED_fig_6666666_289267_peg_1087 or SEED_fig_6666666_289267_peg_1230

116. Phosphatidylglycerol transport via ABC system (n-C14:0, periplasm)
   ATP [cytosol] + H2O [cytosol] + Phosphatidylglycerol (ditetradecanoyl, n-C14:0) [cytosol] => ADP [cytosol] + H+ [cytosol] + Phosphate [cytosol] + Phosphatidylglycerol (ditetradecanoyl, n-C14:0) [periplasm]
   Genes: SEED_fig_6666666_289267_peg_1087 or SEED_fig_6666666_289267_peg_1230

117. Phosphatidylglycerol transport via ABC system (n-C14:1, periplasm)
   ATP [cytosol] + H2O [cytosol] + Phosphatidylglycerol (ditetradec-7-enoyl, n-C14:1) [cytosol] => ADP [cytosol] + H+ [cytosol] + Phosphate [cytosol] + Phosphatidylglycerol (ditetradec-7-enoyl, n-C14:1) [periplasm]
   Genes: SEED_fig_6666666_289267_peg_1087 or SEED_fig_6666666_289267_peg_1230

118. Phosphatidylglycerol transport via ABC system (n-C16:0, periplasm)
   ATP [cytosol] + H2O [cytosol] + Phosphatidylglycerol (dihexadecanoyl, n-C16:0) [cytosol] => ADP [cytosol] + H+ [cytosol] + Phosphate [cytosol] + Phosphatidylglycerol (dihexadecanoyl, n-C16:0) [periplasm]
   Genes: SEED_fig_6666666_289267_peg_1087 or SEED_fig_6666666_289267_peg_1230

119. Phosphatidylglycerol transport via ABC system (n-C16:1, periplasm)
   ATP [cytosol] + H2O [cytosol] + Phosphatidylglycerol (dihexadec-9-enoyl, n-C16:1) [cytosol] => ADP [cytosol] + H+ [cytosol] + Phosphate [cytosol] + Phosphatidylglycerol (dihexadec-9-enoyl, n-C16:1) [periplasm]
   Genes: SEED_fig_6666666_289267_peg_1087 or SEED_fig_6666666_289267_peg_1230

120. Phosphatidylglycerol transport via ABC system (n-C18:0, periplasm)
   ATP [cytosol] + H2O [cytosol] + Phosphatidylglycerol (dioctadecanoyl, n-C18:0) [cytosol] => ADP [cytosol] + H+ [cytosol] + Phosphate [cytosol] + Phosphatidylglycerol (dioctadecanoyl, n-C18:0) [periplasm]
   Genes: SEED_fig_6666666_289267_peg_1087 or SEED_fig_6666666_289267_peg_1230

121. Phosphatidylglycerol transport via ABC system (n-C18:1, periplasm)
   ATP [cytosol] + H2O [cytosol] + Phosphatidylglycerol (dioctadec-11-enoyl, n-C18:1) [cytosol] => ADP [cytosol] + H+ [cytosol] + Phosphate [cytosol] + Phosphatidylglycerol (dioctadec-11-enoyl, n-C18:1) [periplasm]
   Genes: SEED_fig_6666666_289267_peg_1087 or SEED_fig_6666666_289267_peg_1230

122. Phosphatidylglycerophosphate transport via ABC system (n-C12:0, periplasm)
   ATP [cytosol] + H2O [cytosol] + Phosphatidylglycerophosphate (didodecanoyl, n-C12:0) [cytosol] => ADP [cytosol] + H+ [cytosol] + Phosphate [cytosol] + Phosphatidylglycerophosphate (didodecanoyl, n-C12:0) [periplasm]
   Genes: SEED_fig_6666666_289267_peg_1087 or SEED_fig_6666666_289267_peg_1144 or SEED_fig_6666666_289267_peg_1230

123. Phosphatidylglycerophosphate transport via ABC system (n-C14:0, periplasm)
   ATP [cytosol] + H2O [cytosol] + Phosphatidylglycerophosphate (ditetradecanoyl, n-C14:0) [cytosol] => ADP [cytosol] + H+ [cytosol] + Phosphate [cytosol] + Phosphatidylglycerophosphate (ditetradecanoyl, n-C14:0) [periplasm]
   Genes: SEED_fig_6666666_289267_peg_1087 or SEED_fig_6666666_289267_peg_1230

124. Phosphatidylglycerophosphate transport via ABC system (n-C14:1, periplasm)
   ATP [cytosol] + H2O [cytosol] + Phosphatidylglycerophosphate (ditetradec-7-enoyl, n-C14:1) [cytosol] => ADP [cytosol] + H+ [cytosol] + Phosphate [cytosol] + Phosphatidylglycerophosphate (ditetradec-7-enoyl, n-C14:1) [periplasm]
   Genes: SEED_fig_6666666_289267_peg_1087 or SEED_fig_6666666_289267_peg_1230

125. Phosphatidylglycerophosphate transport via ABC system (n-C16:0, periplasm)
   ATP [cytosol] + H2O [cytosol] + Phosphatidylglycerophosphate (dihexadecanoyl, n-C16:0) [cytosol] => ADP [cytosol] + H+ [cytosol] + Phosphate [cytosol] + Phosphatidylglycerophosphate (dihexadecanoyl, n-C16:0) [periplasm]
   Genes: SEED_fig_6666666_289267_peg_1087 or SEED_fig_6666666_289267_peg_1144 or SEED_fig_6666666_289267_peg_1230

126. Phosphatidylglycerophosphate transport via ABC system (n-C16:1, periplasm)
   ATP [cytosol] + H2O [cytosol] + Phosphatidylglycerophosphate (dihexadec-9-enoyl, n-C16:1) [cytosol] => ADP [cytosol] + H+ [cytosol] + Phosphate [cytosol] + Phosphatidylglycerophosphate (dihexadec-9-enoyl, n-C16:1) [periplasm]
   Genes: SEED_fig_6666666_289267_peg_1087 or SEED_fig_6666666_289267_peg_1144 or SEED_fig_6666666_289267_peg_1230

127. Phosphatidylglycerophosphate transport via ABC system (n-C18:0, periplasm)
   ATP [cytosol] + H2O [cytosol] + Phosphatidylglycerophosphate (dioctadecanoyl, n-C18:0) [cytosol] => ADP [cytosol] + H+ [cytosol] + Phosphate [cytosol] + Phosphatidylglycerophosphate (dioctadecanoyl, n-C18:0) [periplasm]
   Genes: SEED_fig_6666666_289267_peg_1087 or SEED_fig_6666666_289267_peg_1144 or SEED_fig_6666666_289267_peg_1230

128. Phosphatidylglycerophosphate transport via ABC system (n-C18:1, periplasm)
   ATP [cytosol] + H2O [cytosol] + Phosphatidylglycerophosphate (dioctadec-11-enoyl, n-C18:1) [cytosol] => ADP [cytosol] + H+ [cytosol] + Phosphate [cytosol] + Phosphatidylglycerophosphate (dioctadec-11-enoyl, n-C18:1) [periplasm]
   Genes: SEED_fig_6666666_289267_peg_1087 or SEED_fig_6666666_289267_peg_1144 or SEED_fig_6666666_289267_peg_1230

129. Protoheme transport via ABC system (periplasm), EC 3.6.3.41
   ATP [cytosol] + H2O [cytosol] + Protoheme [cytosol] => ADP [cytosol] + H+ [cytosol] + Phosphate [cytosol] + Protoheme [periplasm]
   Genes: SEED_fig_6666666_289267_peg_2310 or (SEED_fig_6666666_289267_peg_2308 and SEED_fig_6666666_289267_peg_2309) or (SEED_fig_6666666_289267_peg_2308 and SEED_fig_6666666_289267_peg_2310) or (SEED_fig_6666666_289267_peg_2308 and SEED_fig_6666666_289267_peg_2309 and SEED_fig_6666666_289267_peg_2310) or (SEED_fig_6666666_289267_peg_2310 and SEED_fig_6666666_289267_peg_2311 and SEED_fig_6666666_289267_peg_2312) or (SEED_fig_6666666_289267_peg_2384 and SEED_fig_6666666_289267_peg_2385 and SEED_fig_6666666_289267_peg_2387)

130. H+/Propionate symporter (periplasm)
   H+ [periplasm] + Propionate (n-C3:0) [periplasm] => H+ [cytosol] + Propionate (n-C3:0) [cytosol]
   Genes: SEED_fig_6666666_289267_peg_1480

131. Na+/Propionate symporter (periplasm)
   Sodium [periplasm] + Propionate (n-C3:0) [periplasm] => Sodium [cytosol] + Propionate (n-C3:0) [cytosol]
   Genes: SEED_fig_6666666_289267_peg_1480

132. 3-phenylpropionate transport via proton symport, reversible (periplasm)
   H+ [periplasm] + Phenylpropanoate [periplasm] <=> H+ [cytosol] + Phenylpropanoate [cytosol]
   Genes: SEED_fig_6666666_289267_peg_2052

133. L-proline transport via ABC system (periplasm)
   ATP [cytosol] + H2O [cytosol] + L-Proline [periplasm] => ADP [cytosol] + H+ [cytosol] + Phosphate [cytosol] + L-Proline [cytosol]
   Genes: SEED_fig_6666666_289267_peg_1599

134. L-Prolinylglycine (Pro-Gly) transport via ABC system (periplasm)
   ATP [cytosol] + H2O [cytosol] + L-Prolinylglycine [periplasm] => ADP [cytosol] + H+ [cytosol] + Phosphate [cytosol] + L-Prolinylglycine [cytosol]
   Genes: (SEED_fig_6666666_289267_peg_3098 and SEED_fig_6666666_289267_peg_3101 and SEED_fig_6666666_289267_peg_3102) or (SEED_fig_6666666_289267_peg_3098 and SEED_fig_6666666_289267_peg_3100 and SEED_fig_6666666_289267_peg_3101 and SEED_fig_6666666_289267_peg_3102)

135. Putrescine transport via ABC system (periplasm), EC 3.6.3.31
   ATP [cytosol] + H2O [cytosol] + Putrescine [periplasm] => ADP [cytosol] + H+ [cytosol] + Phosphate [cytosol] + Putrescine [cytosol]
   Genes: SEED_fig_6666666_289267_peg_1386 or SEED_fig_6666666_289267_peg_2504 or SEED_fig_6666666_289267_peg_2782 or SEED_fig_6666666_289267_peg_740

136. P XYLtpp
   P-methyltoluene [periplasm] <=> P-methyltoluene [cytosol]

137. Pyruvate transport via sodium symport
   Sodium [periplasm] + Pyruvate [periplasm] => Sodium [cytosol] + Pyruvate [cytosol]
   Genes: SEED_fig_6666666_289267_peg_1480

138. D-ribose transport via ABC system (periplasm), EC 3.6.3.17
   ATP [cytosol] + H2O [cytosol] + D-Ribose [periplasm] => ADP [cytosol] + H+ [cytosol] + Phosphate [cytosol] + D-Ribose [cytosol]
   Genes: SEED_fig_6666666_289267_peg_8 or (SEED_fig_6666666_289267_peg_107 and SEED_fig_6666666_289267_peg_8)

139. Salmochelin S4 transport via ABC system periplasm
   ATP [cytosol] + H2O [cytosol] + Salmochelin-S4 [cytosol] => ADP [cytosol] + H+ [cytosol] + Phosphate [cytosol] + Salmochelin-S4 [periplasm]
   Genes: SEED_fig_6666666_289267_peg_2125

140. Salmochelin SX facilitated transport periplasm
   Salmochelin-SX [periplasm] <=> Salmochelin-SX [cytosol]

141. Sulfite transport via ABC system (periplasm)
   ATP [cytosol] + H2O [cytosol] + Sulfite [periplasm] => ADP [cytosol] + H+ [cytosol] + Phosphate [cytosol] + Sulfite [cytosol]
   Genes: SEED_fig_6666666_289267_peg_465

142. Spermidine transport via ABC system (periplasm), EC 3.6.3.31
   ATP [cytosol] + H2O [cytosol] + Spermidine [periplasm] => ADP [cytosol] + H+ [cytosol] + Phosphate [cytosol] + Spermidine [cytosol]
   Genes: SEED_fig_6666666_289267_peg_1386 or SEED_fig_6666666_289267_peg_2782

143. Sucrose transport via PEP:Pyr  (periplasm)
   Phosphoenolpyruvate [cytosol] + Sucrose [periplasm] => Pyruvate [cytosol] + Sucrose 6-phosphate [cytosol]
   Genes: SEED_fig_6666666_289267_peg_1957 and SEED_fig_6666666_289267_peg_476

144. Taurine transport via ABC system (periplasm), EC 3.6.3.36
   ATP [cytosol] + H2O [cytosol] + Taurine [periplasm] => ADP [cytosol] + H+ [cytosol] + Phosphate [cytosol] + Taurine [cytosol]
   Genes: SEED_fig_6666666_289267_peg_1679 or SEED_fig_6666666_289267_peg_738 or SEED_fig_6666666_289267_peg_739 or SEED_fig_6666666_289267_peg_740 or (SEED_fig_6666666_289267_peg_1679 and SEED_fig_6666666_289267_peg_738) or (SEED_fig_6666666_289267_peg_1679 and SEED_fig_6666666_289267_peg_738 and SEED_fig_6666666_289267_peg_739)

145. L-threonine transport via ABC system (periplasm)
   ATP [cytosol] + H2O [cytosol] + L-Threonine [periplasm] => ADP [cytosol] + H+ [cytosol] + Phosphate [cytosol] + L-Threonine [cytosol]
   Genes: SEED_fig_6666666_289267_peg_1599

146. L-threonine reversible transport via proton symport (periplasm)
   H+ [periplasm] + L-Threonine [periplasm] <=> H+ [cytosol] + L-Threonine [cytosol]

147. Toluene transport via diffusion
   Toluene [periplasm] <=> Toluene [cytosol]

148. Trehalose transport via PEP:Pyr PTS (periplasm), EC 2.7.1.69
   Phosphoenolpyruvate [cytosol] + Trehalose [periplasm] => Pyruvate [cytosol] + Alpha,alpha'-Trehalose 6-phosphate [cytosol]
   Genes: SEED_fig_6666666_289267_peg_476 or (SEED_fig_6666666_289267_peg_1957 and SEED_fig_6666666_289267_peg_476)

149. Urea transport via facilitate diffusion (periplasm)
   Urea [periplasm] <=> Urea [cytosol]

150. L-valine transport via ABC system (periplasm)
   ATP [cytosol] + H2O [cytosol] + L-Valine [periplasm] => ADP [cytosol] + H+ [cytosol] + Phosphate [cytosol] + L-Valine [cytosol]
   Genes: SEED_fig_6666666_289267_peg_1599 or SEED_fig_6666666_289267_peg_1679

151. Zinc transport out via antiport (periplasm)
   Zinc [cytosol] + H+ [periplasm] + Potassium [periplasm] => H+ [cytosol] + Potassium [cytosol] + Zinc [periplasm]
   Genes: (SEED_fig_6666666_289267_peg_1489 and SEED_fig_6666666_289267_peg_1695) or (SEED_fig_6666666_289267_peg_782 and SEED_fig_6666666_289267_peg_783)

152. L-arabinose transport via proton symport (periplasm)
   L-Arabinose [periplasm] + H+ [periplasm] <=> L-Arabinose [cytosol] + H+ [cytosol]

153. L-arabinose transport via proton antiport (periplasm)
   L-Arabinose [cytosol] + H+ [periplasm] => H+ [cytosol] + L-Arabinose [periplasm]
   Genes: SEED_fig_6666666_289267_peg_1668

154. Arsenate reversible transport via symport (periplasm)
   H+ [periplasm] + Arsenate [periplasm] <=> Arsenate [cytosol] + H+ [cytosol]

155. Arsenate transporter via sodium antiport (periplasm)
   Arsenate [cytosol] + Sodium [periplasm] => Sodium [cytosol] + Arsenate [periplasm]
   Genes: SEED_fig_6666666_289267_peg_2190

156. D-arabinose transport via ABC system (periplasm)
   ATP [cytosol] + H2O [cytosol] + D Arabinose [periplasm] => ADP [cytosol] + H+ [cytosol] + Phosphate [cytosol] + D Arabinose [cytosol]
   Genes: SEED_fig_6666666_289267_peg_918

157. D-arabinose transport via proton antiport (periplasm)
   H+ [periplasm] + D Arabinose [cytosol] => H+ [cytosol] + D Arabinose [periplasm]
   Genes: SEED_fig_6666666_289267_peg_1668 or SEED_fig_6666666_289267_peg_1877

158. D-arabinose transport via proton symport (periplasm)
   H+ [periplasm] + D Arabinose [periplasm] => H+ [cytosol] + D Arabinose [cytosol]
   Genes: SEED_fig_6666666_289267_peg_358

159. Iron (II) transport via ABC system (GTP) (periplasm)
   GTP [cytosol] + H2O [cytosol] + Fe2+ [periplasm] => Fe2+ [cytosol] + GDP [cytosol] + H+ [cytosol] + Phosphate [cytosol]
   Genes: SEED_fig_6666666_289267_peg_2276

160. Iron(II) transport out via antiport (periplasm)
   Fe2+ [cytosol] + H+ [periplasm] + Potassium [periplasm] => H+ [cytosol] + Potassium [cytosol] + Fe2+ [periplasm]
   Genes: (SEED_fig_6666666_289267_peg_1489 and SEED_fig_6666666_289267_peg_1695) or (SEED_fig_6666666_289267_peg_782 and SEED_fig_6666666_289267_peg_783)

161. Glutathione export via ABC system (cytoplasm to periplasm)
   ATP [cytosol] + Reduced glutathione [cytosol] + H2O [cytosol] => ADP [cytosol] + H+ [cytosol] + Phosphate [cytosol] + Reduced glutathione [periplasm]
   Genes: SEED_fig_6666666_289267_peg_3194

162. Reduced glutathione via ABC system (periplasm)
   ATP [cytosol] + H2O [cytosol] + Reduced glutathione [periplasm] => ADP [cytosol] + Reduced glutathione [cytosol] + H+ [cytosol] + Phosphate [cytosol]
   Genes: SEED_fig_6666666_289267_peg_27

163. Indole transport via proton symport, irreversible (periplasm)
   H+ [cytosol] + Indole [cytosol] => H+ [periplasm] + Indole [periplasm]
   Genes: SEED_fig_6666666_289267_peg_964 or (SEED_fig_6666666_289267_peg_3044 and SEED_fig_6666666_289267_peg_964) or (SEED_fig_6666666_289267_peg_963 and SEED_fig_6666666_289267_peg_964) or (SEED_fig_6666666_289267_peg_3044 and SEED_fig_6666666_289267_peg_963 and SEED_fig_6666666_289267_peg_964)

164. Indole transport via proton symport, reversible (periplasm)
   H+ [periplasm] + Indole [periplasm] <=> H+ [cytosol] + Indole [cytosol]

165. Melibiose transport in via symport (periplasm)
   H+ [periplasm] + Melibiose [periplasm] => H+ [cytosol] + Melibiose [cytosol]

166. Melibiose transport in via antiport (periplasm)
   Melibiose [cytosol] + H+ [periplasm] => H+ [cytosol] + Melibiose [periplasm]
   Genes: SEED_fig_6666666_289267_peg_1668

Subsystem: Transport, Inner Membrane